# Cardiolipin Biosynthesis CL(a-13:0/i-13:0/16:0/i-19:0) (PW386037)

Organism: Homo sapiens
Category: Metabolic

## Summary
Cardiolipin (CL) is an important component of the inner mitochondrial membrane where it constitutes about 20% of the total lipid composition. It is essential for the optimal function of numerous enzymes that are involved in mitochondrial energy metabolism (Wikipedia). Cardiolipin biosynthesis occurs mainly in the mitochondria, but there also exists an alternative synthesis route for CDP-diacylglycerol that takes place in the endoplasmic reticulum. This second route may supplement this pathway. All membrane-localized enzymes are coloured dark green in the image. First, dihydroxyacetone phosphate (or glycerone phosphate) from glycolysis is used by the cytosolic enzyme glycerol-3-phosphate dehydrogenase [NAD(+)] to synthesize sn-glycerol 3-phosphate. Second, the mitochondrial outer membrane enzyme glycerol-3-phosphate acyltransferase esterifies an acyl-group to the sn-1 position of sn-glycerol 3-phosphate to form 1-acyl-sn-glycerol 3-phosphate (lysophosphatidic acid or LPA). Third, the enzyme 1-acyl-sn-glycerol-3-phosphate acyltransferase converts LPA into phosphatidic acid (PA or 1,2-diacyl-sn-glycerol 3-phosphate) by esterifying an acyl-group to the sn-2 position of the glycerol backbone. PA is then transferred to the inner mitochondrial membrane to continue cardiolipin synthesis. Fourth, magnesium-dependent phosphatidate cytidylyltransferase catalyzes the conversion of PA into CDP-diacylglycerol. Fifth, CDP-diacylglycerol--glycerol-3-phosphate 3-phosphatidyltransferase synthesizes phosphatidylglycerophosphate (PGP). Sixth, phosphatidylglycerophosphatase and protein-tyrosine phosphatase dephosphorylates PGP to form phosphatidylglycerol (PG). Last, cardiolipin synthase catalyzes the synthesis of cardiolipin by transferring a phosphatidyl group from a second CDP-diacylglycerol to PG. It requires a divalent metal cation cofactor.

## Reactions among these elements
1. Dihydroxyacetone phosphate + NADH => Glycerol 3-phosphate + NAD; enzyme: Glycerol-3-phosphate dehydrogenase [NAD(+)], cytoplasmic (GPD1)
2. Anteisotridecanoyl-CoA + Glycerol 3-phosphate => Coenzyme A + LysoPA(a-13:0/0:0); enzyme: Glycerol-3-phosphate acyltransferase (GPAM)
3. LysoPA(a-13:0/0:0) + Isotridecanoyl-CoA => PA(a-13:0/i-13:0) + Coenzyme A; enzyme: 1-Acyl-sn-glycerol-3-phosphate acyltransferase epsilon (AGPAT5)
4. Cytidine triphosphate + PA(a-13:0/i-13:0) => Pyrophosphate + CDP-DG(a-13:0/i-13:0); enzyme: Phosphatidate cytidylyltransferase 2 (CDS2)
5. CDP-DG(a-13:0/i-13:0) + Glycerol 3-phosphate => PGP(a-13:0/i-13:0) + Cytidine monophosphate; enzyme: CDP-diacylglycerol--glycerol-3-phosphate 3-phosphatidyltransferase, mitochondrial (PGS1)

## Proteins
Glycerol-3-phosphate dehydrogenase [NAD(+)], cytoplasmic (GPD1, P21695); 1-Acyl-sn-glycerol-3-phosphate acyltransferase epsilon (AGPAT5, Q9NUQ2); Phosphatidate cytidylyltransferase 2 (CDS2, O95674); CDP-diacylglycerol--glycerol-3-phosphate 3-phosphatidyltransferase, mitochondrial (PGS1, Q32NB8); Phosphatidylglycerophosphatase and protein-tyrosine phosphatase 1 (PTPMT1, Q8WUK0); Cardiolipin synthase (CRLS1, Q9UJA2); Glycerol-3-phosphate acyltransferase

## Genes in the diagram
GPAM

## Metabolites
Anteisotridecanoyl-CoA; CDP-DG(16:0/i-19:0); CDP-DG(a-13:0/i-13:0); Coenzyme A; Cytidine monophosphate; Cytidine triphosphate; Dihydroxyacetone phosphate; Glycerol 3-phosphate; Hydrogen Ion; Isotridecanoyl-CoA; LysoPA(a-13:0/0:0); NAD; NADH; PA(a-13:0/i-13:0); PG(16:0/16:0); PGP(a-13:0/i-13:0); Phosphate; Pyrophosphate; Water

## References
PMID 16678169, PMID 21173190, PMID 22409430, PMID 18238778, PMID 16460752